One subsystem of Path2Models BMID000000142404, a genome-scale metabolic model of Thermobacillus composti (strain DSM 18247 / JCM 13945 / KWC4): 4 reactions and 3 genes.
The model assigns no subsystems; reactions are grouped by the KEGG pathway of their KEGG reaction, so a group may be only a fragment of its pathway. Arrows are two-way because the pipeline did not curate directions.

1. 3,4-dihydroxyphenylethyleneglycol:NAD+ oxidoreductase, EC 1.1.1.1
   3,4-dihydroxyphenylethyleneglycol + NAD(+) ⇌ H(+) + NADH(2-) + 3,4-dihydroxymandelaldehyde  (intracellular)
   Genes: Theco_0005 or Theco_3713

2. L-tyrosine:2-oxoglutarate aminotransferase, EC 2.6.1.1, 2.6.1.5, 2.6.1.57, 2.6.1.9
   2-oxoglutarate + L-tyrosine zwitterion ⇌ 3-(4-hydroxyphenyl)pyruvate + L-glutamate  (intracellular)
   Genes: Theco_1839

3. L-Tyrosine:oxygen oxidoreductase (deaminating), EC 1.4.3.2
   H(+) + H2O + dioxygen + L-tyrosine zwitterion ⇌ H(+) + NH4(+) + 3-(4-hydroxyphenyl)pyruvate + hydrogen peroxide  (intracellular)
   Genes: Theco_1839

4. L-tyrosine:pyruvate aminotransferase, EC 2.6.1.58
   pyruvate + L-tyrosine zwitterion ⇌ 3-(4-hydroxyphenyl)pyruvate + L-alanine zwitterion  (intracellular)
   Genes: Theco_1839

Subsystem: Tyrosine metabolism